adenosylcobinamideGDP salvage from cobinamide II in an organism or community that the file does not name
Subsystem of GCA_900200035.1 (dienerlab/2026_strain_course), a genome-scale metabolic model of an organism or community that the file does not name. It holds 8 reactions and 5 genes.

1. adenosylcobyric acid:(R)-1-aminopropan-2-yl phosphate ligase, EC 6.3.1.10
   ATP + Adenosylcobyric acid + (R)-1-Aminopropan-2-yl phosphate -> Phosphate + H+ + ADP + Adenosyl cobinamide phosphate  (cytosol)
   Genes: FZTC01000023_1_18
   KEGG R06529; MetaNetX MNXR95439

2. Adenosyl cobinamide phosphate guanyltransferase, EC 2.7.7.62
   GTP + Adenosyl cobinamide phosphate <-> PPi + Adenosylcobinamide-GDP  (cytosol)
   Genes: FZTC01000023_1_2
   KEGG R05222; MetaNetX MNXR95216

3. ATP:cobinamide Cobeta-adenosyltransferase, EC 2.5.1.17
   ATP + Cobinamide <-> Triphosphate + Adenosyl cobinamide  (cytosol)
   Genes: FZTC01000015_1_672 or FZTC01000017_1_348 or FZTC01000023_1_34

4. ATP:cob(I)yrinic acid-a,c-diamide Cobeta-adenosyltransferase, EC 2.5.1.17
   ATP + Cob(I)yrinate diamide <-> Triphosphate + Adenosyl cobyrinate diamide  (cytosol)
   Genes: FZTC01000015_1_672 or FZTC01000017_1_348 or FZTC01000023_1_34

5. ATP:cob(I)alamin Co-beta-adenosyltransferase, EC 2.5.1.17
   ATP + Cbl <-> Triphosphate + Calomide  (cytosol)
   Genes: FZTC01000015_1_672 or FZTC01000017_1_348 or FZTC01000023_1_34

6. adenosylcobyric acid:(R)-1-aminopropan-2-ol ligase (ADP-forming), EC 6.3.1.10
   ATP + 1-Aminopropan-2-ol + Adenosylcobyric acid -> Phosphate + H+ + ADP + Adenosyl cobinamide  (cytosol)
   Genes: FZTC01000023_1_18
   KEGG R07302; MetaNetX MNXR95438

7. cob(I)alamin adenosyltransferase, EC 2.5.1.17
   H2O + ATP + Cbl -> PPi + Phosphate + H+ + Calomide  (cytosol)
   Genes: FZTC01000015_1_672 or FZTC01000017_1_348 or FZTC01000023_1_34

8. cob(II)yrinic acid-a,c-diamide:FMN oxidoreductase, EC 2.5.1.17
   FMNH2 + 2 Cob(II)yrinate diamide <-> 3 H+ + FMN + 2 Cob(I)yrinate diamide  (cytosol)
   Genes: FZTC01000015_1_672 or FZTC01000017_1_348 or FZTC01000023_1_34